Alanine, aspartate and glutamate metabolism in Coprobacter fastidiosus (metagenomic species pangenome msp_0139)
Subsystem of Gut microbiome atlas model msp_0139, a genome-scale metabolic model of Coprobacter fastidiosus (metagenomic species pangenome msp_0139). It holds 17 reactions.
The model file names no subsystems; reactions are grouped by the subsystem or pathway that their identifiers have in BiGG, VMH, KEGG or MetaCyc, so a group may be only a fragment of its pathway.

- H2O + 2-Oxoglutaramate => NH3 + 2-Oxoglutarate in the cytosol. 2-Oxoglutaramate amidohydrolase (EC 3.5.1.3), no gene assigned.
- NADPH + 2-Oxoglutarate + L-Glutamine + H+ => NADP + 2 L-Glutamate in the cytosol. L-Glutamate:NADP+ oxidoreductase (transaminating) (EC 1.4.1.13), no gene assigned.
- ATP + NH3 + L-Glutamate => ADP + Phosphate + L-Glutamine + H+ in the cytosol. L-Glutamate:ammonia ligase (ADP-forming) (EC 6.3.1.2), no gene assigned.
- H2O + L-Glutamine => NH3 + L-Glutamate in the cytosol. L-Glutamine amidohydrolase (EC 3.5.1.2, 3.5.1.38, 6.3.5.5), no gene assigned.
- L-Glutamate + H+ => CO2 + GABA in the cytosol. L-Glutamate 1-carboxy-lyase (EC 4.1.1.15, 4.1.1.19), no gene assigned.
- 2-Oxoglutarate + L-Aspartate <=> L-Glutamate + Oxaloacetate in the cytosol. L-Aspartate:2-oxoglutarate aminotransferase (EC 2.6.1.1), no gene assigned.
- H2O + ATP + L-Aspartate + L-Glutamine => PPi + AMP + L-Glutamate + L-Asparagine in the cytosol. L-aspartate:L-glutamine amido-ligase (AMP-forming) (EC 6.3.5.4), no gene assigned.
- H2O + L-Asparagine => NH3 + L-Aspartate in the cytosol. L-Asparagine amidohydrolase (EC 3.5.1.1, 3.5.1.38), no gene assigned.
- H2O + O2 + L-Aspartate => NH3 + H2O2 + Oxaloacetate in the cytosol. L-Aspartic acid:oxygen oxidoreductase (deaminating) (EC 1.4.3.2, 1.4.3.16), no gene assigned.
- L-Aspartate + H+ => CO2 + L-Alanine in the cytosol. L-Aspartate 4-carboxy-lyase (EC 4.1.1.12), no gene assigned.
- ATP + NH3 + L-Aspartate => PPi + AMP + L-Asparagine in the cytosol. L-Aspartate:ammonia ligase (AMP-forming) (EC 6.3.1.1), no gene assigned.
- L-Aspartate => NH3 + Fumarate in the cytosol. L-Aspartate ammonia-lyase (EC 3.5.1.38, 4.3.1.1), no gene assigned.
- ATP + L-Aspartate + Citrulline <=> PPi + AMP + L-Argininosuccinate in the cytosol. L-Citrulline:L-aspartate ligase (AMP-forming) (EC 6.3.4.5), no gene assigned.
- L-Argininosuccinate => L-Arginine + Fumarate in the cytosol. N-(L-Argininosuccinate) arginie-lyase (EC 4.3.2.1), no gene assigned.
- L-Glutamine + D-fructose-6-phosphate => L-Glutamate + D-Glucosamine phosphate in the cytosol. L-Glutamine:D-fructose-6-phosphate aminotransferase (hexose (EC 2.6.1.16), no gene assigned.
- NADPH + NH3 + 2-Oxoglutarate + H+ => H2O + NADP + L-Glutamate in the cytosol. L-Glutamate:NADP+ oxidoreductase (deaminating) (EC 1.4.1.3, 1.4.1.4), no gene assigned.
- H2O + 2-Oxosuccinamate => NH3 + Oxaloacetate in the cytosol. 2-Oxosuccinamate amidohydrolase (EC 3.5.1.3), no gene assigned.